CA2 (SystemsBioinformatics/pub-data): Lipopolysaccharide Biosynthesis / Recycling
Organism: Lactiplantibacillus plantarum WCFS1
43 reactions and 8 genes.
The model file names no subsystems; reactions are grouped by the subsystem or pathway that their identifiers have in BiGG, VMH, KEGG or MetaCyc, so a group may be only a fragment of its pathway.

- H2O + D-Arabinose 5-phosphate + Phosphoenolpyruvate => Phosphate + 3-Deoxy-D-manno-octulosonate 8-phosphate in the cytosol. 3-deoxy -D-manno-octulosonic -acid 8-phosphate synthase (EC 2.5.1.55), no gene assigned. BioCyc: META:KDO-8PSYNTH-RXN
KEGG Reaction: R03254
UniPathway Reaction: UCR03254;UER00474
MetaNetX (MNX) Equation: MNXR3176
- H2O + 3-Deoxy-D-manno-octulosonate 8-phosphate => Phosphate + 3-Deoxy-D-manno-2-octulosonate in the cytosol. 3-deoxy-manno-octulosonate-8-phosphatase (EC 3.1.3.45), no gene assigned. BioCyc: META:KDO-8PPHOSPHAT-RXN
KEGG Reaction: R03350
UniPathway Reaction: UCR03350;UER00475
MetaNetX (MNX) Equation: MNXR3175
- CTP + 3-Deoxy-D-manno-2-octulosonate => Diphosphate + CMP-3-deoxy-D-manno-octulosonate in the cytosol. 3-deoxy-manno-octulosonate cytidylyltransferase (EC 2.7.7.38), no gene assigned. BioCyc: META:CPM-KDOSYNTH-RXN
KEGG Reaction: R03351
UniPathway Reaction: UCR03351;UER00476
MetaNetX (MNX) Equation: MNXR69298
- CMP-3-deoxy-D-manno-octulosonate + 2,3,2'3'-Tetrakis(beta-hydroxymyristoyl)-D-glucosaminyl-1,6-beta-D-glucosamine 1,4'-bisphosphate => H+ + CMP + KDO-lipid IV(A) in the cytosol. 3-deoxy-D-manno-octulosonic acid transferase (EC 2.4.99.12), no gene assigned. BioCyc: META:KDOTRANS-RXN
MetaNetX (MNX) Equation: MNXR3619
KEGG Reaction: R04658
RHEA: 28066;28067;28068;28069
UniPathway Reaction: UCR04658;UER00483
- CMP-3-deoxy-D-manno-octulosonate + KDO-lipid IV(A) => H+ + CMP + KDO(2)-lipid IV(A) in the cytosol. 3-deoxy-D-manno-octulosonic acid transferase (EC 2.4.99.13), no gene assigned. BioCyc: META:KDOTRANS2-RXN
MetaNetX (MNX) Equation: MNXR3620
KEGG Reaction: R05074;R06285
RHEA: 28062;28063;28064;28065
UniPathway Reaction: UCR05074;UER00484
- Dodecanoyl-ACP (n-C12:0ACP) + KDO(2)-lipid IV(A) => Acyl carrier protein + KDO(2)-lipid IV(A) with laurate in the cytosol. Endotoxin Synthesis (lauroyl transferase) (EC 2.3.1.241), no gene assigned. BioCyc: META:LAUROYLACYLTRAN-RXN
KEGG Reaction: R05146
UniPathway Reaction: UCR05146;UER00485
MetaNetX (MNX) Equation: MNXR37169
- (R)-3-Hydroxytetradecanoyl-[acyl-carrier protein] + UDP-N-acetyl-D-glucosamine <=> Acyl carrier protein + UDP-3-O-(3-hydroxytetradecanoyl)-N-acetylglucosamine in the cytosol. UDP-N-acetylglucosamine acyltransferase (EC 2.3.1.129), encoded by lp_1629. BioCyc: META:UDPNACETYLGLUCOSAMACYLTRANS-RXN
KEGG Reaction: R04567
UniPathway Reaction: UCR04567;UER00477
MetaNetX (MNX) Equation: MNXR38095
- H2O + UDP-3-O-(3-hydroxytetradecanoyl)-N-acetylglucosamine => Acetate + UDP-3-O-(3-hydroxytetradecanoyl)-D-glucosamine in the cytosol. UDP-3-O-acetylglucosamine deacetylase (EC 3.5.1.108), no gene assigned. BioCyc: META:UDPACYLGLCNACDEACETYL-RXN
MetaNetX (MNX) Equation: MNXR56025
KEGG Reaction: R04587
RHEA: 25209;25210;25211;25212
UniPathway Reaction: UCR04587;UER00478
- (R)-3-Hydroxytetradecanoyl-[acyl-carrier protein] + UDP-3-O-(3-hydroxytetradecanoyl)-D-glucosamine => H+ + Acyl carrier protein + UDP-2,3-bis(3-hydroxytetradecanoyl)glucosamine in the cytosol. UDP-3-O-(3-hydroxymyristoyl)glucosamine acyltransferase (EC 2.3.1.191), no gene assigned. BioCyc: META:UDPHYDROXYMYRGLUCOSAMNACETYLTRANS-RXN
KEGG Reaction: R04550
UniPathway Reaction: UCR04550;UER00479
MetaNetX (MNX) Equation: MNXR38093
- 2,3-Bis(3-hydroxytetradecanoyl)-beta-D-glucosaminyl 1-phosphate + UDP-2,3-bis(3-hydroxytetradecanoyl)glucosamine => H+ + UDP + Lipid A Disaccharide in the cytosol. Lipid A disaccaride synthase (EC 2.4.1.182), no gene assigned. MetaNetX (MNX) Equation: MNXR83210
- ATP + Lipid A Disaccharide => ADP + H+ + 2,3,2'3'-Tetrakis(beta-hydroxymyristoyl)-D-glucosaminyl-1,6-beta-D-glucosamine 1,4'-bisphosphate in the cytosol. Tetraacyldisaccharide 4'kinase (EC 2.7.1.130), no gene assigned. BioCyc: META:TETRAACYLDISACC4KIN-RXN
MetaNetX (MNX) Equation: MNXR5010
KEGG Reaction: R04657
RHEA: 20700;20701;20702;20703
UniPathway Reaction: UCR04657;UER00482
- H2O + UDP-2,3-bis(3-hydroxytetradecanoyl)glucosamine => 2 H+ + UMP + 2,3-Bis(3-hydroxytetradecanoyl)-beta-D-glucosaminyl 1-phosphate in the cytosol. UDP-sugar hydrolase (EC 3.6.1.54), no gene assigned. MetaNetX (MNX) Equation: MNXR84405
- Myristoyl-ACP (n-C14:0ACP) + KDO(2)-lipid IV(A) with laurate => Acyl carrier protein + KDO(2)-lipid (A) in the cytosol. Endotoxin Synthesis (myristoyl transferase) (EC 2.3.1.243), no gene assigned. BioCyc: META:MYRISTOYLACYLTRAN-RXN
KEGG Reaction: R05075
UniPathway Reaction: UCR05075;UER00486
MetaNetX (MNX) Equation: MNXR26675
- ADP-L-glycero-D-manno-heptose + KDO(2)-lipid (A) => ADP + H+ + Heptosyl-kdo2-lipidA in the cytosol. Heptosyltransferase I (LPS core synthesis) (EC 2.4), no gene assigned. RHEA: 28402;28403;28404;28405
MetaNetX (MNX) Equation: MNXR2941
BioCyc: META:RXN0-5118
- ADP-L-glycero-D-manno-heptose + Heptosyl-kdo2-lipidA => ADP + H+ + Heptosyl-heptosyl-kdo2-lipidA in the cytosol. Heptosyltransferase II (LPS core synthesis) (EC 2), no gene assigned. RHEA: 28538;28539;28540;28541
MetaNetX (MNX) Equation: MNXR2942
BioCyc: META:RXN0-5061
- ATP + Heptosyl-heptosyl-kdo2-lipidA => ADP + H+ + Phospho-heptosyl-heptosyl-kdo2-lipidA in the cytosol. LPS heptose kinase I (LPS core synthesis), no gene assigned. MetaNetX (MNX) Equation: MNXR69227
- ADP-L-glycero-D-manno-heptose + Phospho-heptosyl-heptosyl-kdo2-lipidA => ADP + H+ + Heptosyl-phospho-heptosyl-heptosyl-kdo2-lipidA in the cytosol. Heptosyltransferase III (LPS core synthesis), no gene assigned. MetaNetX (MNX) Equation: MNXR83108
- ATP + Heptosyl-phospho-heptosyl-heptosyl-kdo2-lipidA => ADP + H+ + Phospho-heptosyl-phospho-heptosyl-heptosyl-kdo2-lipidA in the cytosol. LPS heptose kinase II (LPS core synthesis), no gene assigned. MetaNetX (MNX) Equation: MNXR69228
- Phospho-heptosyl-phospho-heptosyl-heptosyl-kdo2-lipidA + CMP-3-deoxy-D-manno-octulosonate => H+ + CMP + Kdo-phospho-heptosyl-phospho-heptosyl-heptosyl-kdo2-lipidA in the cytosol. 3-deoxy-D-manno-octulosonic acid transferase III (LPS core biosynthesis), no gene assigned. MetaNetX (MNX) Equation: MNXR69478
- Kdo-phospho-heptosyl-phospho-heptosyl-heptosyl-kdo2-lipidA + DTDP-L-rhamnose => H+ + DTDP + Inner core oligosaccharide lipid A (E coli) in the cytosol. Rhamnosyltransferase I (LPS core biosynthesis), no gene assigned. MetaNetX (MNX) Equation: MNXR69858
- UDPglucose + Inner core oligosaccharide lipid A (E coli) => H+ + UDP + Glucosyl-inner core oligosaccharide lipid A in the cytosol. Glucosyltransferase I (LPS core synthesis), no gene assigned. MetaNetX (MNX) Equation: MNXR69157
- UDPglucose + Glucosyl-inner core oligosaccharide lipid A => H+ + UDP + Galactosyl-glucosyl-inner core oligosaccharide lipid A in the cytosol. Galactosyltransferase I (LPS core synthesis), encoded by lp_2658. MetaNetX (MNX) Equation: MNXR69104
- UDPglucose + Galactosyl-glucosyl-inner core oligosaccharide lipid A => H+ + UDP + Glucosyl-galactosyl-glucosyl-inner core oligosaccharide lipid A in the cytosol. Glucosyltransferase II (LPS core synthesis), no gene assigned. MetaNetX (MNX) Equation: MNXR69158
- UDPglucose + Glucosyl-galactosyl-glucosyl-inner core oligosaccharide lipid A => H+ + UDP + Glucosyl-glucosyl-galactosyl-glucosyl-inner core oligosaccharide lipid A in the cytosol. Glucosyltransferase III (LPS core synthesis), no gene assigned. MetaNetX (MNX) Equation: MNXR69159
- ADP-L-glycero-D-manno-heptose + Glucosyl-glucosyl-galactosyl-glucosyl-inner core oligosaccharide lipid A => ADP + H+ + Core oligosaccharide lipid A in the cytosol. Heptosyltransferase IV (LPS core synthesis) (EC 2.4.1.56), no gene assigned. MetaNetX (MNX) Equation: MNXR83109
- ATP [cytosol] + H2O [cytosol] + Core oligosaccharide lipid A [cytosol] => ADP [cytosol] + Phosphate [cytosol] + H+ [cytosol] + Core oligosaccharide lipid A [periplasm]. Core oligosaccharide lipid A transport via ABC system (periplasm), encoded by lp_3040 or lp_3647. MetaNetX (MNX) Equation: MNXR68558
- Core oligosaccharide lipid A [periplasm] => Core oligosaccharide lipid A [extracellular space]. Core oligosaccharide lipid A transport via vector (periplasm to extracellular), no gene assigned. MetaNetX (MNX) Equation: MNXR68559
- Core oligosaccharide lipid A + (O16 antigen)x4 undecaprenyl diphosphate => H+ + Undecaprenyl diphosphate + (O16 antigen)x4 core oligosaccharide lipid A in the periplasm. O16 anitgen (x4) ligase (periplasm), no gene assigned. MetaNetX (MNX) Equation: MNXR69570
- (O16 antigen)x4 core oligosaccharide lipid A [periplasm] => (O16 antigen)x4 core oligosaccharide lipid A [extracellular space]. O16 antigen (x4) core oligosaccharide lipid A transport (periplasm to extracellular), no gene assigned. MetaNetX (MNX) Equation: MNXR69569
- Acetyl-CoA + Rhamanosyl-N-acetylglucosamyl-undecaprenyl diphosphate => CoA + O-acetyl-rhamanosyl-N-acetylglucosamyl-undecaprenyl diphosphate in the cytosol. Rhamanosyl-N-acetylglucosamyl-undecaprenyl diphosphate O-acetyltransferase (LPS O16 antigen biosynthesis), no gene assigned. MetaNetX (MNX) Equation: MNXR69574
- UDPglucose + O-acetyl-rhamanosyl-N-acetylglucosamyl-undecaprenyl diphosphate => H+ + UDP + Glucosyl-O-acetyl-rhamanosyl-N-acetylglucosamyl-undecaprenyl diphosphate in the cytosol. Glucosyltransferase I (LPS O16 antigen biosynthesis), no gene assigned. MetaNetX (MNX) Equation: MNXR69577
- UDP-D-galacto-1,4-furanose + Glucosyl-O-acetyl-rhamanosyl-N-acetylglucosamyl-undecaprenyl diphosphate => H+ + UDP + Galactofuranosyl-glucosyl-O-acetyl-rhamanosyl-N-acetylglucosamyl-undecaprenyl diphosphate in the cytosol. Galactofuranosyltransferase (LPS O16 antigen biosynthesis), no gene assigned. MetaNetX (MNX) Equation: MNXR69576
- UDPglucose + Galactofuranosyl-glucosyl-O-acetyl-rhamanosyl-N-acetylglucosamyl-undecaprenyl diphosphate => H+ + UDP + O16 antigen undecaprenyl diphosphate in the cytosol. Glucosyltransferase II (LPS O16 antigen biosynthesis), no gene assigned. MetaNetX (MNX) Equation: MNXR69578
- O16 antigen undecaprenyl diphosphate [cytosol] => O16 antigen undecaprenyl diphosphate [periplasm]. O16 antigen (flippase, cytoplasm to periplasm), encoded by lp_1179. MetaNetX (MNX) Equation: MNXR69575
- 2 O16 antigen undecaprenyl diphosphate => H+ + Undecaprenyl diphosphate + (O16 antigen)x2 undecaprenyl diphosphate in the periplasm. O16 antigen polymerase (periplasm), no gene assigned. MetaNetX (MNX) Equation: MNXR69571
- (O16 antigen)x2 undecaprenyl diphosphate + O16 antigen undecaprenyl diphosphate => H+ + Undecaprenyl diphosphate + (O16 antigen)x3 undecaprenyl diphosphate in the periplasm. O16 antigen polymerase (periplasm), no gene assigned. MetaNetX (MNX) Equation: MNXR69572
- O16 antigen undecaprenyl diphosphate + (O16 antigen)x3 undecaprenyl diphosphate => H+ + Undecaprenyl diphosphate + (O16 antigen)x4 undecaprenyl diphosphate in the periplasm. O16 antigen polymerase (periplasm), no gene assigned. MetaNetX (MNX) Equation: MNXR69573
- Sedoheptulose 7-phosphate => D-Glycero-D-manno-heptose 7-phosphate in the cytosol. Sedoheptulose 7-phosphate isomerase (EC 5.3.1.28), encoded by lp_3559. BioCyc: META:RXN0-4301
MetaNetX (MNX) Equation: MNXR19002
KEGG Reaction: R05645;R09768
- ATP + D-Glycero-D-manno-heptose 7-phosphate => ADP + H+ + D-Glycero-D-manno-heptose 1,7-bisphosphate in the cytosol. D-glycero-D-manno-heptose 7-phosphate kinase, encoded by lp_0267. MetaNetX (MNX) Equation: MNXR83049
- H2O + D-Glycero-D-manno-heptose 1,7-bisphosphate => Phosphate + D-Glycero-D-manno-heptose 1-phosphate in the cytosol. D-glycero-D-manno-heptose 1,7-bisphosphate phosphatase, no gene assigned. MetaNetX (MNX) Equation: MNXR83050
- ATP + H+ + D-Glycero-D-manno-heptose 1-phosphate => Diphosphate + ADP-D-glycero-D-manno-heptose in the cytosol. D-glycero-D-manno-hepose 1-phosphate adenyltransferase (EC 2.7.7.70), encoded by lp_0267. BioCyc: META:RXN0-4342
MetaNetX (MNX) Equation: MNXR74523
KEGG Reaction: R05644
RHEA: 27465;27466;27467;27468
UniPathway Reaction: UCR05644;UER00439
- ADP-D-glycero-D-manno-heptose => ADP-L-glycero-D-manno-heptose in the cytosol. ADP-D-glycero-D-manno-heptose epimerase (EC 5.1.3.20), encoded by lp_1200. BioCyc: META:5.1.3.20-RXN
MetaNetX (MNX) Equation: MNXR74422
KEGG Reaction: R05176
RHEA: 17577;17578;17579;17580
UniPathway Reaction: UCR05176;UER00440
- Undecaprenyl phosphate [periplasm] => Undecaprenyl phosphate [cytosol]. Undecaprenyl phosphate transport (cytoplasm to periplasm), no gene assigned. MetaNetX (MNX) Equation: MNXR5212

Genes: lp_1200, lp_3040, lp_3647, lp_2658, lp_0267, lp_1179, lp_3559, lp_1629